One subsystem of Path2Models BMID000000141388, a genome-scale metabolic model of Achromobacter xylosoxidans (strain A8): 35 reactions and 109 genes.
The model assigns no subsystems; reactions are grouped by the KEGG pathway of their KEGG reaction, so a group may be only a fragment of its pathway. Arrows are two-way because the pipeline did not curate directions.

reaction | equation | compartment | EC | gene rule | PMID
Palmitoyl-CoA:oxygen 2-oxidoreductase | H(+) + palmitoyl-CoA + FAD <=> H(+) + FADH2 + (E)-hexadec-2-enoyl-CoA | intracellular | 1.3.3.6, 1.3.8.7, 1.3.8.8, 1.3.8.9, 1.3.99.-, 1.3.99.13, 1.3.99.3 | AXYL_00874 or AXYL_04496 or AXYL_00587 or AXYL_02788 or AXYL_03352 or AXYL_04786 or AXYL_05225 | -
(S)-3-Hydroxyhexadecanoyl-CoA hydro-lyase | H2O + (E)-hexadec-2-enoyl-CoA <=> (S)-3-hydroxypalmitoyl-CoA | intracellular | 4.2.1.17, 4.2.1.74 | AXYL_00367 or AXYL_00399 or AXYL_00883 or AXYL_04413 or AXYL_04498 | -
(S)-3-Hydroxyhexadecanoyl-CoA:NAD+ oxidoreductase | H(+) + NADH(2-) + 3-oxopalmitoyl-CoA(4-) <=> NAD(+) + (S)-3-hydroxypalmitoyl-CoA | intracellular | 1.1.1.211, 1.1.1.35 | AXYL_03650 or AXYL_04498 or AXYL_04500 or AXYL_04661 or AXYL_06691 | -
(S)-3-Hydroxybutanoyl-CoA:NAD+ oxidoreductase | H(+) + NADH(2-) + acetoacetyl-CoA(4-) <=> (S)-3-hydroxybutanoyl-CoA(4-) + NAD(+) | intracellular | 1.1.1.157, 1.1.1.211, 1.1.1.35 | AXYL_03650 or AXYL_04498 or AXYL_04500 or AXYL_04661 or AXYL_06691 or AXYL_00405 or AXYL_02459 or AXYL_04302 or AXYL_05947 | -
(S)-3-Hydroxybutanoyl-CoA hydro-lyase | H2O + crotonoyl-CoA(4-) <=> (S)-3-hydroxybutanoyl-CoA(4-) | intracellular | 4.2.1.-, 4.2.1.116, 4.2.1.17, 4.2.1.55 | AXYL_00367 or AXYL_00399 or AXYL_00883 or AXYL_04413 or AXYL_04498 or AXYL_06685 or MetaCyc_GJUB_6549_MONOMER or MetaCyc_GJUB_6561_MONOMER or MetaCyc_GJUB_6579_MONOMER or MetaCyc_GJUB_6587_MONOMER or MetaCyc_GJUB_399_MONOMER or MetaCyc_GJUB_400_MONOMER or MetaCyc_GJUB_586_MONOMER or MetaCyc_GJUB_1300_MONOMER or MetaCyc_GJUB_1691_MONOMER or MetaCyc_GJUB_1737_MONOMER or MetaCyc_GJUB_2406_MONOMER or MetaCyc_GJUB_2489_MONOMER or MetaCyc_GJUB_2623_MONOMER or MetaCyc_GJUB_2831_MONOMER or MetaCyc_GJUB_2844_MONOMER or MetaCyc_GJUB_3167_MONOMER or MetaCyc_GJUB_3208_MONOMER or MetaCyc_GJUB_3430_MONOMER or MetaCyc_GJUB_3881_MONOMER or MetaCyc_GJUB_3883_MONOMER or MetaCyc_GJUB_3951_MONOMER or MetaCyc_GJUB_3952_MONOMER or MetaCyc_GJUB_4119_MONOMER or MetaCyc_GJUB_4405_MONOMER or MetaCyc_GJUB_4413_MONOMER or MetaCyc_GJUB_4498_MONOMER or MetaCyc_GJUB_4519_MONOMER or MetaCyc_GJUB_4656_MONOMER or MetaCyc_GJUB_4772_MONOMER or MetaCyc_GJUB_4903_MONOMER or MetaCyc_GJUB_4907_MONOMER or MetaCyc_GJUB_4952_MONOMER or MetaCyc_GJUB_4954_MONOMER or MetaCyc_GJUB_5147_MONOMER or MetaCyc_GJUB_5400_MONOMER or MetaCyc_GJUB_5796_MONOMER or MetaCyc_GJUB_5905_MONOMER or MetaCyc_GJUB_6088_MONOMER | -
(S)-3-Hydroxybutanoyl-CoA 3-epimerase | (R)-3-hydroxybutanoyl-CoA(4-) <=> (S)-3-hydroxybutanoyl-CoA(4-) | intracellular | 5.1.2.3 | AXYL_04498 | -
(S)-hydroxyhexanoyl-CoA:NAD+ oxidoreductase | H(+) + NADH(2-) + 3-oxohexanoyl-CoA <=> (S)-3-hydroxyhexanoyl-CoA + NAD(+) | intracellular | 1.1.1.211, 1.1.1.35 | AXYL_03650 or AXYL_04498 or AXYL_04500 or AXYL_04661 or AXYL_06691 | -
(S)-Hydroxyhexanoyl-CoA hydro-lyase | H2O + trans-hex-2-enoyl-CoA <=> (S)-3-hydroxyhexanoyl-CoA | intracellular | 4.2.1.-, 4.2.1.17, 4.2.1.74 | AXYL_00367 or AXYL_00399 or AXYL_00883 or AXYL_04413 or AXYL_04498 | -
(S)-hydroxyoctanoyl-CoA:NAD+ oxidoreductase | H(+) + NADH(2-) + 3-oxooctanoyl-CoA <=> (S)-3-hydroxyoctanoyl-CoA + NAD(+) | intracellular | 1.1.1.211, 1.1.1.35 | AXYL_03650 or AXYL_04498 or AXYL_04500 or AXYL_04661 or AXYL_06691 | -
(S)-Hydroxyoctanoyl-CoA hydro-lyase | H2O + trans-oct-2-enoyl-CoA <=> (S)-3-hydroxyoctanoyl-CoA | intracellular | 4.2.1.17, 4.2.1.74 | AXYL_00367 or AXYL_00399 or AXYL_00883 or AXYL_04413 or AXYL_04498 | -
(S)-hydroxydecanoyl-CoA:NAD+ oxidoreductase | H(+) + NADH(2-) + 3-oxodecanoyl-CoA <=> (S)-3-hydroxydecanoyl-CoA + NAD(+) | intracellular | 1.1.1.211, 1.1.1.35 | AXYL_03650 or AXYL_04498 or AXYL_04500 or AXYL_04661 or AXYL_06691 | -
(S)-Hydroxydecanoyl-CoA hydro-lyase | H2O + trans-dec-2-enoyl-CoA <=> (S)-3-hydroxydecanoyl-CoA | intracellular | 4.2.1.17, 4.2.1.74 | AXYL_00367 or AXYL_00399 or AXYL_00883 or AXYL_04413 or AXYL_04498 or MetaCyc_GJUB_6549_MONOMER or MetaCyc_GJUB_6561_MONOMER or MetaCyc_GJUB_6579_MONOMER or MetaCyc_GJUB_6587_MONOMER or MetaCyc_GJUB_399_MONOMER or MetaCyc_GJUB_400_MONOMER or MetaCyc_GJUB_586_MONOMER or MetaCyc_GJUB_1300_MONOMER or MetaCyc_GJUB_1691_MONOMER or MetaCyc_GJUB_1737_MONOMER or MetaCyc_GJUB_2406_MONOMER or MetaCyc_GJUB_2489_MONOMER or MetaCyc_GJUB_2623_MONOMER or MetaCyc_GJUB_2831_MONOMER or MetaCyc_GJUB_2844_MONOMER or MetaCyc_GJUB_3167_MONOMER or MetaCyc_GJUB_3208_MONOMER or MetaCyc_GJUB_3430_MONOMER or MetaCyc_GJUB_3881_MONOMER or MetaCyc_GJUB_3883_MONOMER or MetaCyc_GJUB_3951_MONOMER or MetaCyc_GJUB_3952_MONOMER or MetaCyc_GJUB_4119_MONOMER or MetaCyc_GJUB_4405_MONOMER or MetaCyc_GJUB_4413_MONOMER or MetaCyc_GJUB_4498_MONOMER or MetaCyc_GJUB_4519_MONOMER or MetaCyc_GJUB_4656_MONOMER or MetaCyc_GJUB_4772_MONOMER or MetaCyc_GJUB_4903_MONOMER or MetaCyc_GJUB_4907_MONOMER or MetaCyc_GJUB_4952_MONOMER or MetaCyc_GJUB_4954_MONOMER or MetaCyc_GJUB_5147_MONOMER or MetaCyc_GJUB_5400_MONOMER or MetaCyc_GJUB_5796_MONOMER or MetaCyc_GJUB_5905_MONOMER or MetaCyc_GJUB_6088_MONOMER | -
(S)-3-hydroxydodecanoyl-CoA:NAD+ oxidoreductase | H(+) + NADH(2-) + 3-oxolauroyl-CoA <=> (S)-3-hydroxylauroyl-CoA + NAD(+) | intracellular | 1.1.1.211, 1.1.1.35 | AXYL_03650 or AXYL_04498 or AXYL_04500 or AXYL_04661 or AXYL_06691 | -
(S)-3-Hydroxydodecanoyl-CoA hydro-lyase | H2O + trans-dodec-2-enoyl-CoA(4-) <=> (S)-3-hydroxylauroyl-CoA | intracellular | 4.2.1.17, 4.2.1.74 | AXYL_00367 or AXYL_00399 or AXYL_00883 or AXYL_04413 or AXYL_04498 | -
primary_alcohol:NAD+ oxidoreductase | H(+) + NADH(2-) + aldehyde <=> NAD(+) + a primary alcohol | intracellular | 1.1.1.1, 1.1.1.71 | AXYL_00280 or AXYL_03298 or AXYL_05019 or MetaCyc_GJUB_3892_MONOMER or MetaCyc_GJUB_4581_MONOMER or MetaCyc_GJUB_4855_MONOMER or MetaCyc_GJUB_5475_MONOMER or MetaCyc_GJUB_5681_MONOMER or MetaCyc_GJUB_6098_MONOMER or MetaCyc_GJUB_6482_MONOMER or MetaCyc_GJUB_280_MONOMER or MetaCyc_GJUB_3801_MONOMER or MetaCyc_GJUB_5019_MONOMER | -
(S)-3-Hydroxytetradecanoyl-CoA:NAD+ oxidoreductase | H(+) + NADH(2-) + 3-oxotetradecanoyl-CoA <=> (S)-3-hydroxytetradecanoyl-CoA + NAD(+) | intracellular | 1.1.1.211, 1.1.1.35 | AXYL_03650 or AXYL_04498 or AXYL_04500 or AXYL_04661 or AXYL_06691 | -
(S)-3-Hydroxytetradecanoyl-CoA hydro-lyase | H2O + trans-tetradec-2-enoyl-CoA <=> (S)-3-hydroxytetradecanoyl-CoA | intracellular | 4.2.1.17, 4.2.1.74 | AXYL_00367 or AXYL_00399 or AXYL_00883 or AXYL_04413 or AXYL_04498 | -
Aldehyde:NAD+ oxidoreductase | H2O + aldehyde + NAD(+) <=> 2 H(+) + NADH(2-) + fatty acid anion | intracellular | 1.2.1.3, 1.2.1.5 | AXYL_00303 or AXYL_00335 or AXYL_02611 or AXYL_04728 or AXYL_06097 or MetaCyc_GJUB_2611_MONOMER or MetaCyc_GJUB_4153_MONOMER or MetaCyc_GJUB_4716_MONOMER or MetaCyc_GJUB_5412_MONOMER or MetaCyc_GJUB_5474_MONOMER or MetaCyc_GJUB_6097_MONOMER or MetaCyc_GJUB_6483_MONOMER or MetaCyc_GJUB_303_MONOMER or MetaCyc_GJUB_335_MONOMER or MetaCyc_GJUB_4212_MONOMER or MetaCyc_GJUB_4728_MONOMER or MetaCyc_GJUB_4965_MONOMER | -
rubredoxin:NAD+ oxidoreductase | H(+) + 2 a reduced rubredoxin + NAD(+) <=> NADH(2-) + 2 an oxidized rubredoxin | intracellular | 1.18.1.1, 1.18.1.3, 1.18.1.4 | AXYL_01296 or AXYL_02470 | -
Decanoyl-CoA:(acceptor) 2,3-oxidoreductase | H(+) + FADH2 + trans-dec-2-enoyl-CoA <=> H(+) + decanoyl-CoA + FAD | intracellular | 1.3.3.6, 1.3.8.7, 1.3.8.8, 1.3.99.-, 1.3.99.13, 1.3.99.3 | AXYL_00874 or AXYL_04496 or AXYL_00587 or AXYL_02788 or AXYL_03352 or AXYL_04786 or AXYL_05225 | -
Decanoyl-CoA:acetyl-CoA C-acyltransferase | CoA + 3-oxolauroyl-CoA <=> acetyl-CoA(4-) + decanoyl-CoA | intracellular | 2.3.1.155, 2.3.1.16, 2.3.1.9 | AXYL_03712 or AXYL_04501 | -
butanoyl-CoA:acetyl-CoA C-butanoyltransferase | CoA + 3-oxohexanoyl-CoA <=> acetyl-CoA(4-) + butanoyl-CoA | intracellular | 2.3.1.155, 2.3.1.16, 2.3.1.9 | AXYL_00113 or AXYL_03651 or AXYL_03944 or AXYL_04415 or AXYL_04497 or AXYL_04766 or AXYL_04779 or AXYL_04933 or AXYL_05396 or AXYL_03712 or AXYL_04501 | -
Hexanoyl-CoA:acetyl-CoA C-acyltransferase | CoA + 3-oxooctanoyl-CoA <=> acetyl-CoA(4-) + hexanoyl-CoA | intracellular | 2.3.1.155, 2.3.1.16, 2.3.1.9 | AXYL_03712 or AXYL_04501 | -
Octanoyl-CoA:acetyl-CoA C-acyltransferase | CoA + 3-oxodecanoyl-CoA <=> acetyl-CoA(4-) + octanoyl-CoA(4-) | intracellular | 2.3.1.155, 2.3.1.16, 2.3.1.9 | AXYL_03712 or AXYL_04501 | -
Lauroyl-CoA:acetyl-CoA C-acyltransferase | CoA + 3-oxotetradecanoyl-CoA <=> acetyl-CoA(4-) + lauroyl-CoA(4-) | intracellular | 2.3.1.155, 2.3.1.16, 2.3.1.9 | AXYL_03712 or AXYL_04501 | -
myristoyl-CoA:acetylCoA C-myristoyltransferase | CoA + 3-oxopalmitoyl-CoA(4-) <=> acetyl-CoA(4-) + myristoyl-CoA(4-) | intracellular | 2.3.1.155, 2.3.1.16, 2.3.1.9 | AXYL_03712 or AXYL_04501 | -
Acetyl-CoA:acetyl-CoA C-acetyltransferase | CoA + acetoacetyl-CoA(4-) <=> 2 acetyl-CoA(4-) | intracellular | 2.3.1.16, 2.3.1.9 | AXYL_00113 or AXYL_03651 or AXYL_03944 or AXYL_04415 or AXYL_04497 or AXYL_04766 or AXYL_04779 or AXYL_04933 or AXYL_05396 | -
Tetradecanoyl-CoA:(acceptor) 2,3-oxidoreductase | H(+) + myristoyl-CoA(4-) + FAD <=> H(+) + FADH2 + trans-tetradec-2-enoyl-CoA | intracellular | 1.3.3.6, 1.3.8.7, 1.3.8.8, 1.3.8.9, 1.3.99.-, 1.3.99.13, 1.3.99.3 | AXYL_00874 or AXYL_04496 or AXYL_00587 or AXYL_02788 or AXYL_03352 or AXYL_04786 or AXYL_05225 | -
Lauroyl-CoA:(acceptor) 2,3-oxidoreductase | H(+) + lauroyl-CoA(4-) + FAD <=> H(+) + FADH2 + trans-dodec-2-enoyl-CoA(4-) | intracellular | 1.3.3.6, 1.3.8.7, 1.3.8.8, 1.3.99.-, 1.3.99.13, 1.3.99.3 | AXYL_00874 or AXYL_04496 or AXYL_00587 or AXYL_02788 or AXYL_03352 or AXYL_04786 or AXYL_05225 | -
Octanoyl-CoA:oxygen 2-oxidoreductase | H(+) + octanoyl-CoA(4-) + FAD <=> H(+) + FADH2 + trans-oct-2-enoyl-CoA | intracellular | 1.3.3.6, 1.3.8.7, 1.3.8.8, 1.3.99.-, 1.3.99.13, 1.3.99.3 | AXYL_00874 or AXYL_04496 or AXYL_00587 or AXYL_02788 or AXYL_03352 or AXYL_04786 or AXYL_05225 | -
Hexanoyl-CoA:(acceptor) 2,3-oxidoreductase | H(+) + FADH2 + trans-hex-2-enoyl-CoA <=> H(+) + hexanoyl-CoA + FAD | intracellular | 1.3.3.6, 1.3.8.1, 1.3.8.7, 1.3.8.8, 1.3.99.-, 1.3.99.13, 1.3.99.2, 1.3.99.3 | AXYL_00874 or AXYL_04496 or AXYL_00587 or AXYL_02788 or AXYL_03352 or AXYL_04786 or AXYL_05225 | -
Butanoyl-CoA:oxygen 2-oxidoreductase | H(+) + crotonoyl-CoA(4-) + FADH2 <=> H(+) + butanoyl-CoA + FAD | intracellular | 1.3.3.6, 1.3.8.1, 1.3.8.7, 1.3.99.-, 1.3.99.2, 1.3.99.3 | AXYL_00874 or AXYL_04496 or AXYL_00587 or AXYL_02788 or AXYL_03352 or AXYL_04786 or AXYL_05225 | -
cis,cis-3,6-Dodecadienoyl-CoA delta3-cis-delta2-trans-isomerase | trans,cis-Lauro-2,6-dienoyl-CoA <=> cis,cis-3,6-Dodecadienoyl-CoA | intracellular | 5.3.3.8 | AXYL_04498 | -
Glutaryl-CoA:(acceptor) 2,3-oxidoreductase (decarboxylating) | H(+) + CO(2) + crotonoyl-CoA(4-) + FADH2 <=> 2 H(+) + glutaryl-CoA(5-) + FAD | intracellular | 1.3.8.6, 1.3.99.7 | AXYL_05025 | -
Palmitate:CoA ligase (AMP-forming) | diphosphate(3-) + AMP + palmitoyl-CoA <=> palmitate + CoA + ATP | intracellular | 6.2.1.12, 6.2.1.3 | AXYL_00813 or AXYL_02583 or AXYL_03945 or AXYL_04432 or AXYL_04504 or AXYL_06189 | -

Subsystem: Fatty acid degradation